Synthesis and degradation of ketone bodies in Methanomethylovorans hollandica (strain DSM 15978 / NBRC 107637 / DMS1)
Subsystem of Path2Models BMID000000142462, a genome-scale metabolic model of Methanomethylovorans hollandica (strain DSM 15978 / NBRC 107637 / DMS1). It holds 2 reactions and 2 genes.
The model assigns no subsystems; reactions are grouped by the KEGG pathway of their KEGG reaction, so a group may be only a fragment of its pathway. Arrows are two-way because the pipeline did not curate directions.

- H(+) + CoA + (3S)-3-hydroxy-3-methylglutaryl-CoA(5-) <=> acetoacetyl-CoA(4-) + H2O + acetyl-CoA(4-) in the intracellular. acetyl-CoA:acetoacetyl-CoA C-acetyltransferase (thioester-hydrolysing, carboxymethyl-forming) (EC 2.3.3.10, 4.1.3.5), encoded by METHO_RS11405.
- CoA + acetoacetyl-CoA(4-) <=> 2 acetyl-CoA(4-) in the intracellular. Acetyl-CoA:acetyl-CoA C-acetyltransferase (EC 2.3.1.16, 2.3.1.9), encoded by METHO_RS11400.